Organism: Rattus norvegicus
Category: Metabolite Pathway / Metabolic

Summary:
A triglyceride (TG, triacylglycerol, TAG, or triacylglyceride) is an ester derived from glycerol and three fatty acids. Triglycerides are the main constituents of body fat in humans and other animals, as well as vegetable fat. They are also present in the blood to enable the bidirectional transference of adipose fat and blood glucose from the liver, and are a major component of human skin oils (Wikipedia). De novo biosynthesis of triglycerides is also known as the phosphatidic acid pathway, and it is mainly associated with the liver and adipose tissue. All membrane-localized enzymes are coloured dark green in the image. First, dihydroxyacetone phosphate (or glycerone phosphate) from glycolysis is used by the cytosolic enzyme glycerol-3-phosphate dehydrogenase [NAD(+)] to synthesize sn-glycerol 3-phosphate. Second, the mitochondrial outer membrane enzyme glycerol-3-phosphate acyltransferase esterifies an acyl-group to the sn-1 position of sn-glycerol 3-phosphate to form 1-acyl-sn-glycerol 3-phosphate (lysophosphatidic acid or LPA). The next three steps are localized to the endoplasmic reticulum membrane. The enzyme 1-acyl-sn-glycerol-3-phosphate acyltransferase converts LPA into phosphatidic acid (1,2-diacyl-sn-glycerol 3-phosphate) by esterifying an acyl-group to the sn-2 position of the glycerol backbone. Next, magnesium-dependent phosphatidate phosphatase catalyzes the conversion of phosphatidic acid into diacylglycerol. Last, the enzyme diacylglycerol O-acyltransferase synthesizes triacylglycerol from diacylglycerol and a fatty acyl-CoA.

Reactions and transport:
1. NADH + Dihydroxyacetone phosphate + Hydrogen Ion => NAD + Glycerol 3-phosphate; enzyme: Glycerol-3-phosphate dehydrogenase [NAD(+)], cytoplasmic (Gpd1l)
2. Oleoyl-CoA + Glycerol 3-phosphate => Coenzyme A + LPA(18:1(9Z)/0:0); enzyme: Glycerol-3-phosphate acyltransferase 2, mitochondrial (Gpat2)
3. Transport: LPA(18:1(9Z)/0:0) [Mitochondrial Outer Membrane] => LPA(18:1(9Z)/0:0) [Endoplasmic Reticulum Membrane]
4. Eicosapentaenoyl-CoA + LPA(18:1(9Z)/0:0) => Coenzyme A + PA(18:1(9Z)/20:5(5Z,8Z,11Z,14Z,17Z)); enzyme: 1-acylglycerol-3-phosphate O-acyltransferase 1
5. PA(18:1(9Z)/20:5(5Z,8Z,11Z,14Z,17Z)) + Water => DG(18:1(9Z)/20:5(5Z,8Z,11Z,14Z,17Z)/0:0) + Phosphate; enzyme: Lipin 2
6. Tetracosanoyl-CoA + DG(18:1(9Z)/20:5(5Z,8Z,11Z,14Z,17Z)/0:0) => Coenzyme A + TG(18:1(9Z)/20:5(5Z,8Z,11Z,14Z,17Z)/24:0); enzyme: Diacylglycerol O-acyltransferase (Dgat1)

Linked pathways:
Glycolysis via Dihydroxyacetone phosphate

Proteins:
Glycerol-3-phosphate dehydrogenase [NAD(+)] (Gpd1l, D3ZAP9); Glycerol-3-phosphate acyltransferase 2, mitochondrial (Gpat2, D3ZI76); 1-acylglycerol-3-phosphate O-acyltransferase 1; Lipin 2; Diacylglycerol O-acyltransferase 1 (Dgat1, Q9ERM3)

Metabolites:
Coenzyme A; DG(18:1(9Z)/20:5(5Z,8Z,11Z,14Z,17Z)/0:0); Dihydroxyacetone phosphate; Eicosapentaenoyl-CoA; Glycerol 3-phosphate; Hydrogen Ion; LPA(18:1(9Z)/0:0); NAD; NADH; Oleoyl-CoA; PA(18:1(9Z)/20:5(5Z,8Z,11Z,14Z,17Z)); Phosphate; TG(18:1(9Z)/20:5(5Z,8Z,11Z,14Z,17Z)/24:0); Tetracosanoyl-CoA; Water

References:
PMID 15057822, PMID 22673903

Pathway: De Novo Triacylglycerol Biosynthesis TG(18:1(9Z)/20:5(5Z,8Z,11Z,14Z,17Z)/24:0) (SMP0090604, PW091624)